384638.0 (lanl/friendlyNets): Phenylalanine, tyrosine and tryptophan biosynthesis
Organism: [Bacteroides] pectinophilus
18 reactions and 16 genes.
The model file names no subsystems; reactions are grouped by the subsystem or pathway that their identifiers have in BiGG, VMH, KEGG or MetaCyc, so a group may be only a fragment of its pathway.

1. ATP:shikimate 3-phosphotransferase, EC 2.7.1.71
   Shikimate + ATP -> 3-phosphoshikimate + ADP + H+  (cytosol)
   Genes: UWN96675.1 or UWN96989.1

2. Phosphoenolpyruvate:3-phosphoshikimate 5-O-(1-carboxyvinyl)-transferase, EC 2.5.1.19
   Phosphoenolpyruvate + 3-phosphoshikimate <-> Phosphate + 5-O--1-Carboxyvinyl-3-phosphoshikimate  (cytosol)
   Genes: UWN95265.1

3. 5-O-(1-Carboxyvinyl)-3-phosphoshikimate phosphate-lyase (chorismate-forming), EC 4.2.3.5
   5-O--1-Carboxyvinyl-3-phosphoshikimate -> Phosphate + Chorismate  (cytosol)
   Genes: UWN96895.1

4. Chorismate pyruvate-lyase (amino-accepting), EC 4.1.3.27
   Chorismate + L-Glutamine -> Anthranilate + Pyruvate + L-Glutamate + H+  (cytosol)
   Genes: UWN95633.1 and UWN95634.1

5. N-(5-Phospho-D-ribosyl)anthranilate:pyrophosphate phosphoribosyl-transferase, EC 2.4.2.18
   Anthranilate + PRPP -> N-5-phosphoribosyl-anthranilate + PPi + H+  (cytosol)
   Genes: UWN95634.1

6. N-(5-Phospho-beta-D-ribosyl)anthranilate ketol-isomerase, EC 5.3.1.24
   N-5-phosphoribosyl-anthranilate -> 1-(2-carboxyphenylamino)-1-deoxyribulose 5-phosphate  (cytosol)

7. 1-(2-Carboxyphenylamino)-1-deoxy-D-ribulose-5-phosphate carboxy-lyase(cyclizing), EC 4.1.1.48
   1-(2-carboxyphenylamino)-1-deoxyribulose 5-phosphate + H+ -> H2O + CO2 + Indoleglycerol phosphate  (cytosol)
   Genes: UWN95635.1

8. (1S,2R)-1-C-(indol-3-yl)glycerol 3-phosphate D-glyceraldehyde-3-phosphate-lyase, EC 4.1.2.8, 4.2.1.20
   Indoleglycerol phosphate <-> Glyceraldehyde3-phosphate + indol  (cytosol)
   Genes: UWN97175.1 and UWN95636.1

9. L-serine hydro-lyase (adding indole; L-tryptophan-forming), EC 4.2.1.122, 4.2.1.20
   L-Serine + indol -> L-Tryptophan + H2O  (cytosol)
   Genes: UWN97175.1 and UWN95636.1

10. Chorismate pyruvatemutase, EC 5.4.99.5
   Chorismate -> Prephenate  (cytosol)
   Genes: UWN94884.1 or UWN94884.1

11. Prephenate:NAD+ oxidoreductase(decarboxylating), EC 1.3.1.12
   Prephenate + NAD -> p-hydroxyphenylpyruvate + NADH + CO2  (cytosol)
   Genes: UWN96775.1 or UWN95265.1

12. Prephenate:NADP+ oxidoreductase(decarboxylating), EC 1.3.1.13
   NADP + Prephenate -> NADPH + CO2 + p-hydroxyphenylpyruvate  (cytosol)
   Genes: UWN96775.1

13. prephenate hydro-lyase (decarboxylating; phenylpyruvate-forming), EC 4.2.1.51, 4.2.1.91
   H+ + Prephenate -> Phenylpyruvate + H2O + CO2  (cytosol)
   Genes: UWN94884.1 or UWN94884.1

14. chorismate pyruvate-lyase (amino-accepting; anthranilate-forming), EC 4.1.3.27
   NH3 + Chorismate -> H2O + Pyruvate + H+ + Anthranilate  (cytosol)
   Genes: UWN95633.1 and UWN95634.1

15. Shikimate:NADP+ 3-oxidoreductase, EC 1.1.1.25, 1.1.1.282
   NADP + Shikimate <-> 3-Dehydroshikimate + NADPH + H+  (cytosol)
   Genes: UWN96988.1

16. Phosphoenolpyruvate:D-erythrose-4-phosphate C-(1-carboxyvinyl)transferase (phosphate hydrolysing, 2-carboxy-2-oxoethyl-forming), EC 2.5.1.54, 4.1.2.15
   H2O + Phosphoenolpyruvate + D-Erythrose4-phosphate -> Phosphate + DAHP  (cytosol)
   Genes: UWN96876.1 or UWN96961.1

17. 2-Dehydro-3-deoxy-D-arabino-heptonate 7-phosphate phosphate-lyase (cyclyzing), EC 4.2.3.4
   DAHP -> 5-Dehydroquinate + Phosphate  (cytosol)
   Genes: UWN94412.1

18. 3-Dehydroquinate hydro-lyase, EC 4.2.1.10
   5-Dehydroquinate -> H2O + 3-Dehydroshikimate  (cytosol)
   Genes: UWN96990.1